NT5075 (franciscozorrilla/melanie_screen_GEMs): Pentose and glucuronate interconversions
Organism: an organism or community that the file does not name
3 reactions.
The model file names no subsystems; reactions are grouped by the subsystem or pathway that their identifiers have in BiGG, VMH, KEGG or MetaCyc, so a group may be only a fragment of its pathway.

1. Ribitol transport in via proton symporter (Rbtt2)
   H+ [extracellular space] + Ribitol [extracellular space] -> H+ [cytosol] + Ribitol [cytosol]

2. Ribitol dehydrogenase (RBTDG), EC 1.1.1.56
   NAD+ + Ribitol <-> H+ + NADH + D-Ribulose  (cytosol)

3. RBK Dr (RBK_Dr), EC 2.7.1.16, 2.7.1.47
   ATP + D-Ribulose -> ADP + H+ + D-Ribulose 5-phosphate  (cytosol)